One subsystem of B_wexlerae (DriesClose/Validation-PaRMMoSaHN), a genome-scale metabolic model of an organism or community that the file does not name: 57 reactions and 8 genes.

1. Dodecanoyl-[acyl-carrier protein]:malonyl-CoA C-acyltransferase(decarboxylating, oxoacyl- and enoyl-reducing), EC 1.3.1.9
   H+ + NADH + (2E)-Dodecenoyl-[acp] → NAD + Dodecanoyl-ACP  (cytosol)
   Genes: KMAKEL_01520 or KMAKEL_20850

2. dodecanoyl-[acyl-carrier-protein]:malonyl-[acyl-carrier-protein] C-acyltransferase (decarboxylating), EC 2.3.1.179, 2.3.1.41
   H+ + Dodecanoyl-ACP + Malonyl-acyl-carrierprotein- → CO2 + 3-oxotetradecanoyl-acp + ACP  (cytosol)
   Genes: KMAKEL_15480 or KMAKEL_19550 or KMAKEL_19555 or KMAKEL_20850

3. (3R)-3-Hydroxytetradecanoyl-[acyl-carrier-protein]:NADP+ oxidoreductase, EC 1.1.1.100
   NADP + HMA ⇌ H+ + NADPH + 3-oxotetradecanoyl-acp  (cytosol)
   Genes: KMAKEL_15475 or KMAKEL_20850 or KMAKEL_20910

4. (3R)-3-Hydroxybutanoyl-[acyl-carrier-protein] hydro-lyase, EC 4.2.1.59, 4.2.1.58, 4.2.1.60, 4.2.1.61
   (R)-3-Hydroxybutanoyl-[acyl-carrier protein] → H2O + But-2-enoyl-[acyl-carrier protein]  (cytosol)
   Genes: KMAKEL_15490

5. Butyryl-[acyl-carrier protein]:malonyl-CoA C-acyltransferase(decarboxylating, oxoacyl- and enoyl-reducing), EC 1.3.1.9
   H+ + NADH + But-2-enoyl-[acyl-carrier protein] → NAD + Butyryl-ACP  (cytosol)
   Genes: KMAKEL_01520 or KMAKEL_20850

6. butyryl-[acyl-carrier protein]:malonyl-[acyl-carrier-protein] C-acyltransferase (decarboxylating), EC 2.3.1.179, 2.3.1.41
   H+ + Butyryl-ACP + Malonyl-acyl-carrierprotein- → CO2 + 3-Oxohexanoyl-[acp] + ACP  (cytosol)
   Genes: KMAKEL_15480 or KMAKEL_19550 or KMAKEL_19555 or KMAKEL_20850

7. (3R)-3-Hydroxyhexanoyl-[acyl-carrier-protein]:NADP+ oxidoreductase, EC 1.1.1.100
   NADP + D-3-Hydroxyhexanoyl-[acp] ⇌ H+ + NADPH + 3-Oxohexanoyl-[acp]  (cytosol)
   Genes: KMAKEL_15475 or KMAKEL_20850 or KMAKEL_20910

8. 3-hydroxyacyl-[acyl-carrier-protein] dehydratase (n-C4:0), EC 4.2.1.59, 4.2.1.58, 4.2.1.60, 4.2.1.61
   (R)-3-Hydroxyacyl-[acyl-carrier protein] ⇌ H2O + But-2-enoyl-[acyl-carrier protein]  (cytosol)
   Genes: KMAKEL_15490

9. (3R)-3-Hydroxybutanoyl-[acyl-carrier-protein] hydro-lyase, EC 2.3.1.86
   D-3-Hydroxyhexanoyl-[acp] ⇌ H2O + (2E)-Hexenoyl-[acp]  (cytosol)
   Genes: KMAKEL_15490 or KMAKEL_20850

10. Hexanoyl-[acyl-carrier protein]:malonyl-CoA C-acyltransferase(decarboxylating, oxoacyl- and enoyl-reducing), EC 1.3.1.9
   H+ + NADH + (2E)-Hexenoyl-[acp] → NAD + Hexanoyl-ACP  (cytosol)
   Genes: KMAKEL_01520 or KMAKEL_20850

11. hexanoyl-[acyl-carrier protein]:malonyl-[acyl-carrier-protein] C-acyltransferase (decarboxylating), EC 2.3.1.179, 2.3.1.41
   H+ + Hexanoyl-ACP + Malonyl-acyl-carrierprotein- → CO2 + 3-oxooctanoyl-acp + ACP  (cytosol)
   Genes: KMAKEL_15480 or KMAKEL_19550 or KMAKEL_19555 or KMAKEL_20850

12. (3R)-3-Hydroxyoctanoyl-[acyl-carrier-protein]:NADP+ oxidoreductase, EC 1.1.1.100
   NADP + (R)-3-Hydroxyoctanoyl-[acyl-carrier protein] ⇌ H+ + NADPH + 3-oxooctanoyl-acp  (cytosol)
   Genes: KMAKEL_15475 or KMAKEL_20850 or KMAKEL_20910

13. (3R)-3-Hydroxypalmitoyl-[acyl-carrier-protein] hydro-lyase, EC 2.3.1.86
   R-3-hydroxypalmitoyl-acyl-carrierprotein- ⇌ H2O + (2E)-Hexadecenoyl-[acp]  (cytosol)
   Genes: KMAKEL_15490 or KMAKEL_20850

14. Hexadecanoyl-[acyl-carrier protein]:malonyl-CoA C-acyltransferase(decarboxylating, oxoacyl- and enoyl-reducing), EC 1.3.1.9
   H+ + NADH + (2E)-Hexadecenoyl-[acp] → NAD + hexadecanoyl-acp  (cytosol)
   Genes: KMAKEL_01520 or KMAKEL_20850

15. trans hexadecenoyl-[acp] reductase, EC 1.3.1.9
   H+ + NADH + (2E)-Hexadecenoyl-[acp] → NAD + Palmitoyl-ACP  (cytosol)
   Genes: KMAKEL_01520

16. 3-oxoacyl-[acyl-carrier-protein] synthase (n-C18:0), EC 2.3.1.179, 2.3.1.41
   H+ + Malonyl-acyl-carrierprotein- + Palmitoyl-ACP → CO2 + ACP + 3-Oxooctadecanoyl-[acyl-carrier protein]  (cytosol)
   Genes: KMAKEL_15480 or KMAKEL_19550 or KMAKEL_19555

17. 3-oxoacyl-[acyl-carrier-protein] reductase (n-C18:0), EC 1.1.1.100
   H+ + NADPH + 3-Oxooctadecanoyl-[acyl-carrier protein] ⇌ NADP + R-3-Hydroxyoctadecanoyl-acyl-carrierprotein-  (cytosol)
   Genes: KMAKEL_15475 or KMAKEL_20910

18. 3-hydroxyacyl-[acyl-carrier-protein] dehydratase (n-C18:0), EC 4.2.1.59, 4.2.1.58, 4.2.1.60, 4.2.1.61
   R-3-Hydroxyoctadecanoyl-acyl-carrierprotein- → H2O + trans-octadec-2-enoyl-[acyl-carrier protein]  (cytosol)
   Genes: KMAKEL_15490

19. (3R)-3-Hydroxybutanoyl-[acyl-carrier-protein] hydro-lyase, EC 2.3.1.86
   (R)-3-Hydroxyoctanoyl-[acyl-carrier protein] → H2O + (2E)-Octenoyl-[acp]  (cytosol)
   Genes: KMAKEL_15490 or KMAKEL_20850

20. Octanoyl-[acyl-carrier protein]:malonyl-CoA C-acyltransferase(decarboxylating, oxoacyl- and enoyl-reducing), EC 1.3.1.9
   H+ + NADH + (2E)-Octenoyl-[acp] → NAD + Octanoyl-ACP  (cytosol)
   Genes: KMAKEL_01520 or KMAKEL_20850

21. Octanoyl-[acyl-carrier protein]:malonyl-[acyl-carrier-protein] C-acyltransferase (decarboxylating), EC 2.3.1.179, 2.3.1.41
   H+ + Octanoyl-ACP + Malonyl-acyl-carrierprotein- → CO2 + 3-oxodecanoyl-acp + ACP  (cytosol)
   Genes: KMAKEL_15480 or KMAKEL_19550 or KMAKEL_19555 or KMAKEL_20850

22. (3R)-3-Hydroxydecanoyl-[acyl-carrier-protein]:NADP+ oxidoreductase, EC 1.1.1.100
   H+ + NADPH + 3-oxodecanoyl-acp → NADP + (R)-3-Hydroxydecanoyl-[acyl-carrier protein]  (cytosol)
   Genes: KMAKEL_15475 or KMAKEL_20850 or KMAKEL_20910

23. (3R)-3-Hydroxybutanoyl-[acyl-carrier-protein] hydro-lyase, EC 2.3.1.86
   (R)-3-Hydroxydecanoyl-[acyl-carrier protein] ⇌ H2O + (2E)-Decenoyl-[acp]  (cytosol)
   Genes: KMAKEL_15490 or KMAKEL_20850

24. Decanoyl-[acyl-carrier protein]:malonyl-CoA C-acyltransferase(decarboxylating, oxoacyl- and enoyl-reducing), EC 1.3.1.9
   H+ + NADH + (2E)-Decenoyl-[acp] → NAD + Decanoyl-ACP  (cytosol)
   Genes: KMAKEL_01520 or KMAKEL_20850

25. Decanoyl-[acyl-carrier protein]:malonyl-[acyl-carrier-protein] C-acyltransferase (decarboxylating), EC 2.3.1.179, 2.3.1.41
   H+ + Decanoyl-ACP + Malonyl-acyl-carrierprotein- → CO2 + 3-oxododecanoyl-acp + ACP  (cytosol)
   Genes: KMAKEL_15480 or KMAKEL_19550 or KMAKEL_19555 or KMAKEL_20850

26. (3R)-3-Hydroxydodecanoyl-[acyl-carrier-protein]:NADP+ oxidoreductase, EC 1.1.1.100
   NADP + D-3-Hydroxydodecanoyl-[acp] ⇌ H+ + NADPH + 3-oxododecanoyl-acp  (cytosol)
   Genes: KMAKEL_15475 or KMAKEL_20850 or KMAKEL_20910

27. (3R)-3-Hydroxypalmitoyl-[acyl-carrier-protein] hydro-lyase, EC 2.3.1.86
   HMA ⇌ H2O + (2E)-Tetradecenoyl-[acp]  (cytosol)
   Genes: KMAKEL_15490 or KMAKEL_20850

28. Tetradecanoyl-[acyl-carrier protein]:malonyl-CoA C-acyltransferase(decarboxylating, oxoacyl- and enoyl-reducing), EC 1.3.1.9
   H+ + NADH + (2E)-Tetradecenoyl-[acp] → NAD + Myristoyl-ACP  (cytosol)
   Genes: KMAKEL_01520 or KMAKEL_20850

29. Tetradecanoyl-[acyl-carrier protein]:malonyl-[acyl-carrier-protein] C-acyltransferase (decarboxylating), EC 2.3.1.179, 2.3.1.41
   H+ + Myristoyl-ACP + Malonyl-acyl-carrierprotein- → CO2 + 3-oxohexadecanoyl-acp + ACP  (cytosol)
   Genes: KMAKEL_15480 or KMAKEL_19550 or KMAKEL_19555 or KMAKEL_20850

30. (3R)-3-Hydroxypalmitoyl-[acyl-carrier-protein]:NADP+ oxidoreductase, EC 1.1.1.100
   NADP + R-3-hydroxypalmitoyl-acyl-carrierprotein- ⇌ H+ + NADPH + 3-oxohexadecanoyl-acp  (cytosol)
   Genes: KMAKEL_15475 or KMAKEL_20850 or KMAKEL_20910

31. (3R)-3-Hydroxybutanoyl-[acyl-carrier protein]:NADP+ oxidoreductase, EC 1.1.1.100
   NADP + (R)-3-Hydroxybutanoyl-[acyl-carrier protein] ⇌ H+ + NADPH + Acetoacetyl-ACP  (cytosol)
   Genes: KMAKEL_15475 or KMAKEL_20850 or KMAKEL_20910

32. acyl-[acyl-carrier-protein]:NAD+ oxidoreductase, EC 1.3.1.9
   H+ + NADH + trans-2,3-Dehydroacyl-[acyl-carrier protein] → NAD + Acyl-[acyl-carrier protein]  (cytosol)
   Genes: KMAKEL_01520

33. (3R)-3-Hydroxypalmitoyl-[acyl-carrier protein] hydro-lyase, EC 4.2.1.59, 4.2.1.58, 4.2.1.60, 4.2.1.61
   R-3-hydroxypalmitoyl-acyl-carrierprotein- ⇌ H2O + 2-Hexadecenoyl-[acyl-carrier protein]  (cytosol)
   Genes: KMAKEL_15490

34. rxn07579, EC 1.3.1.9
   H+ + NADH + (2E)-Octadecenoyl-[acp] → NAD + Stearoyl-[acyl-carrier protein]  (cytosol)
   Genes: KMAKEL_01520

35. 3-oxoacyl-[acyl-carrier-protein] synthase (n-C12:1), EC 2.3.1.179, 2.3.1.41
   H+ + Malonyl-acyl-carrierprotein- + cis-dec-3-enoyl-[acyl-carrier protein] → CO2 + ACP + 3-oxo-cis-dodec-5-enoyl-[acyl-carrier protein]  (cytosol)
   Genes: KMAKEL_15480 or KMAKEL_19550 or KMAKEL_19555

36. 3-oxoacyl-[acyl-carrier-protein] reductase (n-C12:1), EC 1.1.1.100
   H+ + NADPH + 3-oxo-cis-dodec-5-enoyl-[acyl-carrier protein] ⇌ NADP + (R)-3-hydroxy-cis-dodec-5-enoyl-[acyl-carrier protein]  (cytosol)
   Genes: KMAKEL_15475 or KMAKEL_20910

37. 3-hydroxyacyl-[acyl-carrier-protein] dehydratase (n-C12:1), EC 4.2.1.59, 4.2.1.58, 4.2.1.60, 4.2.1.61
   (R)-3-hydroxy-cis-dodec-5-enoyl-[acyl-carrier protein] → H2O + trans-3-cis-5-dodecenoyl-[acyl-carrier protein]  (cytosol)
   Genes: KMAKEL_15490

38. enoyl-[acyl-carrier-protein] reductase (NADH) (n-C12:1), EC 1.3.1.9
   H+ + NADH + trans-3-cis-5-dodecenoyl-[acyl-carrier protein] ⇌ NAD + cis-dodec-5-enoyl-[acyl-carrier protein]  (cytosol)
   Genes: KMAKEL_01520

39. 3-oxoacyl-[acyl-carrier-protein] synthase (n-C14:1), EC 2.3.1.179, 2.3.1.41
   H+ + Malonyl-acyl-carrierprotein- + cis-dodec-5-enoyl-[acyl-carrier protein] → CO2 + ACP + 3-oxo-cis-myristol-7-eoyl-[acyl-carrier protein]  (cytosol)
   Genes: KMAKEL_15480 or KMAKEL_19550 or KMAKEL_19555

40. 3-oxoacyl-[acyl-carrier-protein] reductase (n-C14:1), EC 1.1.1.100
   H+ + NADPH + 3-oxo-cis-myristol-7-eoyl-[acyl-carrier protein] ⇌ NADP + (R)-3-hydroxy-cis-myristol-7-eoyl-[acyl-carrier protein]  (cytosol)
   Genes: KMAKEL_15475 or KMAKEL_20910

41. 3-hydroxyacyl-[acyl-carrier-protein] dehydratase (n-C14:1), EC 4.2.1.59, 4.2.1.58, 4.2.1.60, 4.2.1.61
   (R)-3-hydroxy-cis-myristol-7-eoyl-[acyl-carrier protein] → H2O + trans-3-cis-7-myristoleoyl-[acyl-carrier protein]  (cytosol)
   Genes: KMAKEL_15490

42. enoyl-[acyl-carrier-protein] reductase (NADH) (n-C14:1), EC 1.3.1.9
   H+ + NADH + trans-3-cis-7-myristoleoyl-[acyl-carrier protein] ⇌ NAD + Tetradecenoyl-ACP  (cytosol)
   Genes: KMAKEL_01520

43. 3-oxoacyl-[acyl-carrier-protein] synthase (n-C16:1), EC 2.3.1.179, 2.3.1.41
   H+ + Malonyl-acyl-carrierprotein- + Tetradecenoyl-ACP → CO2 + ACP + 3-oxo-cis-palm-9-eoyl-[acyl-carrier protein]  (cytosol)
   Genes: KMAKEL_15480 or KMAKEL_19550 or KMAKEL_19555

44. 3-oxoacyl-[acyl-carrier-protein] reductase (n-C16:1), EC 1.1.1.100
   H+ + NADPH + 3-oxo-cis-palm-9-eoyl-[acyl-carrier protein] ⇌ NADP + (R)-3-hydroxy-cis-palm-9-eoyl-[acyl-carrier protein]  (cytosol)
   Genes: KMAKEL_15475 or KMAKEL_20910

45. 3-hydroxyacyl-[acyl-carrier-protein] dehydratase (n-C16:1), EC 4.2.1.59, 4.2.1.58, 4.2.1.60, 4.2.1.61
   (R)-3-hydroxy-cis-palm-9-eoyl-[acyl-carrier protein] → H2O + trans-3-cis-9-palmitoleoyl-[acyl-carrier protein]  (cytosol)
   Genes: KMAKEL_15490

46. enoyl-[acyl-carrier-protein] reductase (NADH) (n-C16:1), EC 1.3.1.9
   H+ + NADH + trans-3-cis-9-palmitoleoyl-[acyl-carrier protein] ⇌ NAD + Hexadecenoyl-ACP  (cytosol)
   Genes: KMAKEL_01520

47. 3-oxoacyl-[acyl-carrier-protein] synthase (n-C18:1), EC 2.3.1.179, 2.3.1.41
   H+ + Malonyl-acyl-carrierprotein- + Hexadecenoyl-ACP → CO2 + ACP + 3-oxo-cis-vacc-11-enoyl-[acyl-carrier protein]  (cytosol)
   Genes: KMAKEL_15480 or KMAKEL_19550 or KMAKEL_19555

48. 3-oxoacyl-[acyl-carrier-protein] reductase (n-C18:1), EC 1.1.1.100
   H+ + NADPH + 3-oxo-cis-vacc-11-enoyl-[acyl-carrier protein] ⇌ NADP + (R)-3-hydroxy-cis-vacc-11-enoyl-[acyl-carrier protein]  (cytosol)
   Genes: KMAKEL_15475 or KMAKEL_20910

49. 3-hydroxyacyl-[acyl-carrier-protein] dehydratase (n-C18:1), EC 4.2.1.59, 4.2.1.58, 4.2.1.60, 4.2.1.61
   (R)-3-hydroxy-cis-vacc-11-enoyl-[acyl-carrier protein] → H2O + trans-3-cis-11-vacceoyl-[acyl-carrier protein]  (cytosol)
   Genes: KMAKEL_15490

50. enoyl-[acyl-carrier-protein] reductase (NADH) (n-C18:1), EC 1.3.1.9
   H+ + NADH + trans-3-cis-11-vacceoyl-[acyl-carrier protein] ⇌ NAD + Octadecenoyl-ACP  (cytosol)
   Genes: KMAKEL_01520

51. b-ketoacyl synthetase (Iso-C14:0), EC 2.3.1.179, 2.3.1.41
   12 H+ + 8 NADPH + 4 Malonyl-acyl-carrierprotein- + Iso-C6:0 ACP → 4 H2O + 4 CO2 + 8 NADP + 4 ACP + Iso-C14:0 ACP  (cytosol)
   Genes: KMAKEL_15480 or KMAKEL_19550 or KMAKEL_19555

52. b-ketoacyl synthetase (Iso-C15:0), EC 2.3.1.179, 2.3.1.41
   12 H+ + 8 NADPH + 4 Malonyl-acyl-carrierprotein- + Iso-C7:0 ACP → 4 H2O + 4 CO2 + 8 NADP + 4 ACP + iso-C15:0 ACP  (cytosol)
   Genes: KMAKEL_15480 or KMAKEL_19550 or KMAKEL_19555

53. b-ketoacyl synthetase (C15:0), EC 2.3.1.179, 2.3.1.41
   15 H+ + 10 NADPH + 5 Malonyl-acyl-carrierprotein- + Fatty Acid (n-C5:0 ACP) → 5 H2O + 5 CO2 + 10 NADP + 5 ACP + pentadecanoyl-ACP (n-C15:0ACP)  (cytosol)
   Genes: KMAKEL_15480 or KMAKEL_19550 or KMAKEL_19555

54. b-ketoacyl synthetase (Iso-C16:0), EC 2.3.1.179, 2.3.1.41
   15 H+ + 10 NADPH + 5 Malonyl-acyl-carrierprotein- + Iso-C6:0 ACP → 5 H2O + 5 CO2 + 10 NADP + 5 ACP + Iso-C16:0 ACP  (cytosol)
   Genes: KMAKEL_15480 or KMAKEL_19550 or KMAKEL_19555

55. b-ketoacyl synthetase (C17:0), EC 2.3.1.179, 2.3.1.41
   18 H+ + 12 NADPH + 6 Malonyl-acyl-carrierprotein- + Fatty Acid (n-C5:0 ACP) → 6 H2O + 6 CO2 + 12 NADP + 6 ACP + heptadecanoyl-ACP (n-C17:0ACP)  (cytosol)
   Genes: KMAKEL_15480 or KMAKEL_19550 or KMAKEL_19555

56. MALONYL-ACPDECARBOX-RXN, EC 2.3.1.179, 2.3.1.41
   H+ + Malonyl-acyl-carrierprotein- → CO2 + Acetyl-ACP  (cytosol)
   Genes: KMAKEL_15480 or KMAKEL_19550 or KMAKEL_19555

57. Acyl-[acyl-carrier-protein]:malonyl-[acyl-carrier-protein] C-acyltransferase (decarboxylating), EC 2.3.1.179, 2.3.1.41
   H+ + Malonyl-acyl-carrierprotein- + Acetyl-ACP → CO2 + Acetoacetyl-ACP + ACP  (cytosol)
   Genes: KMAKEL_15480 or KMAKEL_19550 or KMAKEL_19555 or KMAKEL_20850

Genes: KMAKEL_01520, KMAKEL_20850, KMAKEL_15490, KMAKEL_15475, KMAKEL_20910, KMAKEL_15480, KMAKEL_19550, KMAKEL_19555

Subsystem: (5Z)-dodecenoate biosynthesis I